Limosilactobacillus_ingluviei_MAG_02_testmultiplegenomes (TheMEMOLab/SalmonMicrobialGenomeAtlas_SMGA): Vitamin B6 metabolism
Organism: Limosilactobacillus ingluviei
6 reactions and 4 genes.
The model file names no subsystems; reactions are grouped by the subsystem or pathway that their identifiers have in BiGG, VMH, KEGG or MetaCyc, so a group may be only a fragment of its pathway.

- H2O + O2 + Pyridoxamine 5'-phosphate => Ammonium + Pyridoxal 5'-phosphate + Hydrogen peroxide in the cytosol. Pyridoxamine 5 phosphate oxygen oxidoreductase deaminating (EC 1.4.3.5), encoded by Limosilactobacillus_ingluviei_MAG_02__testmultiplegenomes.RAST.CDS.235.
- H2O + Pyridoxal 5'-phosphate => Phosphate + Pyridoxal in the cytosol. pyridoxal 5 phosphate phosphohydrolase (EC 3.1.3.74), encoded by Limosilactobacillus_ingluviei_MAG_02__testmultiplegenomes.RAST.CDS.28.
- O2 + Pyridoxine 5'-phosphate => Pyridoxal 5'-phosphate + Hydrogen peroxide in the cytosol. Pyridoxine 5 phosphate oxygen oxidoreductase (EC 1.4.3.5), encoded by Limosilactobacillus_ingluviei_MAG_02__testmultiplegenomes.RAST.CDS.235.
- 2-Oxoglutarate + O-Phospho-4-hydroxy-L-threonine <=> L-Glutamate + 2-Oxo-3-hydroxy-4-phosphobutanoate in the cytosol. O Phospho 4 hydroxy L threonine 2 oxoglutarate aminotransferase (EC 2.6.1.52), encoded by Limosilactobacillus_ingluviei_MAG_02__testmultiplegenomes.RAST.CDS.701.
- H2O + O-Phospho-4-hydroxy-L-threonine => Phosphate + 4-Hydroxy-L-threonine in the cytosol. O Phospho 4 hydroxy L threonine phospho lyase adding water (EC 4.2.3.1), encoded by Limosilactobacillus_ingluviei_MAG_02__testmultiplegenomes.RAST.CDS.104.
- L-Glutamine + Glyceraldehyde 3-phosphate + D-Ribulose 5-phosphate => 3 H2O + H+ + Phosphate + Pyridoxal 5'-phosphate + L-Glutamate in the cytosol. Pyridoxal 5 phosphate synthase, encoded by unknown gene.